The Consensus Genome-Scale Metabolic Model of Yeast (hongzhonglu/digital_cell_course): Glycerophospholipid metabolism (part 4 of 4)
Organism: Saccharomyces cerevisiae S288C
335 reactions and 20 genes.

247. MLCL (1-18:1, 2-16:1, 4-18:1):PC (1-16:0, 2-18:1) acyltransferase, mitochondrial membrane (r_2776), EC 2.3.1.23
   monolysocardiolipin (1-18:1, 2-16:1, 4-18:1) + phosphatidylcholine (1-16:0, 2-18:1) <=> 1-acylglycerophosphocholine (16:0) + cardiolipin (1-18:1, 2-16:1, 3-18:1, 4-18:1)  (mitochondrial membrane)
   Genes: TAZ1 [YPR140W]
   Evidence: PMID 22345606

248. MLCL (1-16:0, 2-18:1, 4-18:1):PC (1-16:0, 2-18:1) acyltransferase, mitochondrial membrane (r_2792), EC 2.3.1.23
   monolysocardiolipin (1-16:0, 2-18:1, 4-18:1) + phosphatidylcholine (1-16:0, 2-18:1) <=> 1-acylglycerophosphocholine (16:0) + cardiolipin (1-16:0, 2-18:1, 3-18:1, 4-18:1)  (mitochondrial membrane)
   Genes: TAZ1 [YPR140W]
   Evidence: PMID 22345606

249. lysoPC acyltransferase (1-16:0, 2-16:1), mitochondrial membrane (r_2812)
   1-acylglycerophosphocholine (16:0) + palmitoleoyl-CoA(4-) => phosphatidylcholine (1-16:0, 2-16:1) + coenzyme A  (mitochondrial membrane)

250. lysoPC acyltransferase (1-16:0, 2-18:1), mitochondrial membrane (r_2813)
   1-acylglycerophosphocholine (16:0) + oleoyl-CoA => phosphatidylcholine (1-16:0, 2-18:1) + coenzyme A  (mitochondrial membrane)

251. MLCL (1-16:0, 2-18:1, 4-18:1):PC (1-16:1, 2-18:1) acyltransferase, mitochondrial membrane (r_2793), EC 2.3.1.23
   monolysocardiolipin (1-16:0, 2-18:1, 4-18:1) + phosphatidylcholine (1-16:1, 2-18:1) <=> 1-acylglycerophosphocholine (16:1) + cardiolipin (1-16:0, 2-18:1, 3-18:1, 4-18:1)  (mitochondrial membrane)
   Genes: TAZ1 [YPR140W]
   Evidence: PMID 22345606

252. MLCL (2-18:1, 3-16:0, 4-16:1):PC (1-16:1, 2-18:1) acyltransferase, mitochondrial membrane (r_2673), EC 2.3.1.23
   monolysocardiolipin (2-18:1, 3-16:0, 4-16:1) + phosphatidylcholine (1-16:1, 2-18:1) <=> 1-acylglycerophosphocholine (16:1) + cardiolipin (1-18:1, 2-18:1, 3-16:0, 4-16:1)  (mitochondrial membrane)
   Genes: TAZ1 [YPR140W]
   Evidence: PMID 22345606

253. MLCL (2-18:1, 3-16:1, 4-16:1):PC (1-16:1, 2-18:1) acyltransferase, mitochondrial membrane (r_2681), EC 2.3.1.23
   monolysocardiolipin (2-18:1, 3-16:1, 4-16:1) + phosphatidylcholine (1-16:1, 2-18:1) <=> 1-acylglycerophosphocholine (16:1) + cardiolipin (1-18:1, 2-18:1, 3-16:1, 4-16:1)  (mitochondrial membrane)
   Genes: TAZ1 [YPR140W]
   Evidence: PMID 22345606

254. MLCL (2-18:1, 3-18:0, 4-16:1):PC (1-16:1, 2-18:1) acyltransferase, mitochondrial membrane (r_2689), EC 2.3.1.23
   monolysocardiolipin (2-18:1, 3-18:0, 4-16:1) + phosphatidylcholine (1-16:1, 2-18:1) <=> 1-acylglycerophosphocholine (16:1) + cardiolipin (1-18:1, 2-18:1, 3-18:0, 4-16:1)  (mitochondrial membrane)
   Genes: TAZ1 [YPR140W]
   Evidence: PMID 22345606

255. MLCL (2-18:1, 3-18:1, 4-16:1):PC (1-16:1, 2-18:1) acyltransferase, mitochondrial membrane (r_2697), EC 2.3.1.23
   monolysocardiolipin (2-18:1, 3-18:1, 4-16:1) + phosphatidylcholine (1-16:1, 2-18:1) <=> 1-acylglycerophosphocholine (16:1) + cardiolipin (1-18:1, 2-18:1, 3-18:1, 4-16:1)  (mitochondrial membrane)
   Genes: TAZ1 [YPR140W]
   Evidence: PMID 22345606

256. MLCL (2-18:1, 3-16:0, 4-18:1):PC (1-16:1, 2-18:1) acyltransferase, mitochondrial membrane (r_2705), EC 2.3.1.23
   monolysocardiolipin (2-18:1, 3-16:0, 4-18:1) + phosphatidylcholine (1-16:1, 2-18:1) <=> 1-acylglycerophosphocholine (16:1) + cardiolipin (1-18:1, 2-18:1, 3-16:0, 4-18:1)  (mitochondrial membrane)
   Genes: TAZ1 [YPR140W]
   Evidence: PMID 22345606

257. MLCL (2-18:1, 3-16:1, 4-18:1):PC (1-16:1, 2-18:1) acyltransferase, mitochondrial membrane (r_2713), EC 2.3.1.23
   monolysocardiolipin (2-18:1, 3-16:1, 4-18:1) + phosphatidylcholine (1-16:1, 2-18:1) <=> 1-acylglycerophosphocholine (16:1) + cardiolipin (1-18:1, 2-18:1, 3-16:1, 4-18:1)  (mitochondrial membrane)
   Genes: TAZ1 [YPR140W]
   Evidence: PMID 22345606

258. MLCL (1-16:0, 2-16:1, 4-18:1):PC (1-16:1, 2-18:1) acyltransferase, mitochondrial membrane (r_2729), EC 2.3.1.23
   monolysocardiolipin (1-16:0, 2-16:1, 4-18:1) + phosphatidylcholine (1-16:1, 2-18:1) <=> 1-acylglycerophosphocholine (16:1) + cardiolipin (1-16:0, 2-16:1, 3-18:1, 4-18:1)  (mitochondrial membrane)
   Genes: TAZ1 [YPR140W]
   Evidence: PMID 22345606

259. MLCL (1-16:1, 2-16:1, 4-18:1):PC (1-16:1, 2-18:1) acyltransferase, mitochondrial membrane (r_2745), EC 2.3.1.23
   monolysocardiolipin (1-16:1, 2-16:1, 4-18:1) + phosphatidylcholine (1-16:1, 2-18:1) <=> 1-acylglycerophosphocholine (16:1) + cardiolipin (1-16:1, 2-16:1, 3-18:1, 4-18:1)  (mitochondrial membrane)
   Genes: TAZ1 [YPR140W]
   Evidence: PMID 22345606

260. MLCL (1-18:0, 2-16:1, 4-18:1):PC (1-16:1, 2-18:1) acyltransferase, mitochondrial membrane (r_2761), EC 2.3.1.23
   monolysocardiolipin (1-18:0, 2-16:1, 4-18:1) + phosphatidylcholine (1-16:1, 2-18:1) <=> 1-acylglycerophosphocholine (16:1) + cardiolipin (1-18:0, 2-16:1, 3-18:1, 4-18:1)  (mitochondrial membrane)
   Genes: TAZ1 [YPR140W]
   Evidence: PMID 22345606

261. MLCL (1-18:1, 2-16:1, 4-18:1):PC (1-16:1, 2-18:1) acyltransferase, mitochondrial membrane (r_2777), EC 2.3.1.23
   monolysocardiolipin (1-18:1, 2-16:1, 4-18:1) + phosphatidylcholine (1-16:1, 2-18:1) <=> 1-acylglycerophosphocholine (16:1) + cardiolipin (1-18:1, 2-16:1, 3-18:1, 4-18:1)  (mitochondrial membrane)
   Genes: TAZ1 [YPR140W]
   Evidence: PMID 22345606

262. MLCL (1-16:1, 2-18:1, 4-18:1):PC (1-16:1, 2-18:1) acyltransferase, mitochondrial membrane (r_2809), EC 2.3.1.23
   monolysocardiolipin (1-16:1, 2-18:1, 4-18:1) + phosphatidylcholine (1-16:1, 2-18:1) <=> 1-acylglycerophosphocholine (16:1) + cardiolipin (1-16:1, 2-18:1, 3-18:1, 4-18:1)  (mitochondrial membrane)
   Genes: TAZ1 [YPR140W]
   Evidence: PMID 22345606

263. lysoPC acyltransferase (1-16:1, 2-16:1), mitochondrial membrane (r_2814)
   1-acylglycerophosphocholine (16:1) + palmitoleoyl-CoA(4-) => phosphatidylcholine (1-16:1, 2-16:1) + coenzyme A  (mitochondrial membrane)

264. lysoPC acyltransferase (1-16:1, 2-18:1), mitochondrial membrane (r_2815)
   1-acylglycerophosphocholine (16:1) + oleoyl-CoA => phosphatidylcholine (1-16:1, 2-18:1) + coenzyme A  (mitochondrial membrane)

265. MLCL (1-16:1, 2-18:1, 4-18:1):PC (1-18:0, 2-18:1) acyltransferase, mitochondrial membrane (r_2810), EC 2.3.1.23
   monolysocardiolipin (1-16:1, 2-18:1, 4-18:1) + phosphatidylcholine (1-18:0, 2-18:1) <=> 1-acylglycerophosphocholine (18:0) + cardiolipin (1-16:1, 2-18:1, 3-18:1, 4-18:1)  (mitochondrial membrane)
   Genes: TAZ1 [YPR140W]
   Evidence: PMID 22345606

266. MLCL (1-16:0, 2-18:1, 4-18:1):PC (1-18:0, 2-18:1) acyltransferase, mitochondrial membrane (r_2794), EC 2.3.1.23
   monolysocardiolipin (1-16:0, 2-18:1, 4-18:1) + phosphatidylcholine (1-18:0, 2-18:1) <=> 1-acylglycerophosphocholine (18:0) + cardiolipin (1-16:0, 2-18:1, 3-18:1, 4-18:1)  (mitochondrial membrane)
   Genes: TAZ1 [YPR140W]
   Evidence: PMID 22345606

267. lysoPC acyltransferase (1-18:0, 2-16:1), mitochondrial membrane (r_2816)
   1-acylglycerophosphocholine (18:0) + palmitoleoyl-CoA(4-) => phosphatidylcholine (1-18:0, 2-16:1) + coenzyme A  (mitochondrial membrane)

268. lysoPC acyltransferase (1-18:0, 2-18:1), mitochondrial membrane (r_2817)
   1-acylglycerophosphocholine (18:0) + oleoyl-CoA => phosphatidylcholine (1-18:0, 2-18:1) + coenzyme A  (mitochondrial membrane)

269. CL synthase (1-16:0, 2-16:1, 3-18:0, 4-16:1), mitochondrial membrane (r_2550), EC 2.7.8.41
   CDP-diacylglycerol (1-16:0, 2-16:1) + phosphatidylglycerol (1-18:0, 2-16:1) => 2 H+ + CMP + cardiolipin (1-16:0, 2-16:1, 3-18:0, 4-16:1)  (mitochondrial membrane)
   Genes: CRD1 [YDL142C]
   Evidence: PMID 22345606
   Note: model.S(1588,1242) curated (PR #222)

270. CL synthase (1-16:0, 2-16:1, 3-18:1, 4-16:1), mitochondrial membrane (r_2551), EC 2.7.8.41
   CDP-diacylglycerol (1-16:0, 2-16:1) + phosphatidylglycerol (1-18:1, 2-16:1) => 2 H+ + CMP + cardiolipin (1-16:0, 2-16:1, 3-18:1, 4-16:1)  (mitochondrial membrane)
   Genes: CRD1 [YDL142C]
   Evidence: PMID 22345606
   Note: model.S(1588,1243) curated (PR #222)

271. CL synthase (1-16:0, 2-16:1, 3-16:0, 4-18:1), mitochondrial membrane (r_2552), EC 2.7.8.41
   CDP-diacylglycerol (1-16:0, 2-16:1) + phosphatidylglycerol (1-16:0, 2-18:1) => 2 H+ + CMP + cardiolipin (1-16:0, 2-16:1, 3-16:0, 4-18:1)  (mitochondrial membrane)
   Genes: CRD1 [YDL142C]
   Evidence: PMID 22345606
   Note: model.S(1588,1244) curated (PR #222)

272. CL synthase (1-16:0, 2-16:1, 3-16:1, 4-18:1), mitochondrial membrane (r_2553), EC 2.7.8.41
   CDP-diacylglycerol (1-16:0, 2-16:1) + phosphatidylglycerol (1-16:1, 2-18:1) => 2 H+ + CMP + cardiolipin (1-16:0, 2-16:1, 3-16:1, 4-18:1)  (mitochondrial membrane)
   Genes: CRD1 [YDL142C]
   Evidence: PMID 22345606
   Note: model.S(1588,1245) curated (PR #222)

273. CL synthase (1-16:1, 2-16:1, 3-16:0, 4-16:1), mitochondrial membrane (r_2554), EC 2.7.8.41
   CDP-diacylglycerol (1-16:1, 2-16:1) + phosphatidylglycerol (1-16:0, 2-16:1) => 2 H+ + CMP + cardiolipin (1-16:1, 2-16:1, 3-16:0, 4-16:1)  (mitochondrial membrane)
   Genes: CRD1 [YDL142C]
   Evidence: PMID 22345606
   Note: model.S(1588,1246) curated (PR #222)

274. CL synthase (1-16:1, 2-16:1, 3-16:1, 4-16:1), mitochondrial membrane (r_2555), EC 2.7.8.41
   CDP-diacylglycerol (1-16:1, 2-16:1) + phosphatidylglycerol (1-16:1, 2-16:1) => 2 H+ + CMP + cardiolipin (1-16:1, 2-16:1, 3-16:1, 4-16:1)  (mitochondrial membrane)
   Genes: CRD1 [YDL142C]
   Evidence: PMID 22345606
   Note: model.S(1588,1247) curated (PR #222)

275. CL synthase (1-16:1, 2-16:1, 3-18:0, 4-16:1), mitochondrial membrane (r_2556), EC 2.7.8.41
   CDP-diacylglycerol (1-16:1, 2-16:1) + phosphatidylglycerol (1-18:0, 2-16:1) => 2 H+ + CMP + cardiolipin (1-16:1, 2-16:1, 3-18:0, 4-16:1)  (mitochondrial membrane)
   Genes: CRD1 [YDL142C]
   Evidence: PMID 22345606
   Note: model.S(1588,1248) curated (PR #222)

276. CL synthase (1-16:1, 2-16:1, 3-18:1, 4-16:1), mitochondrial membrane (r_2557), EC 2.7.8.41
   CDP-diacylglycerol (1-16:1, 2-16:1) + phosphatidylglycerol (1-18:1, 2-16:1) => 2 H+ + CMP + cardiolipin (1-16:1, 2-16:1, 3-18:1, 4-16:1)  (mitochondrial membrane)
   Genes: CRD1 [YDL142C]
   Evidence: PMID 22345606
   Note: model.S(1588,1249) curated (PR #222)

277. CL synthase (1-16:1, 2-16:1, 3-16:0, 4-18:1), mitochondrial membrane (r_2558), EC 2.7.8.41
   CDP-diacylglycerol (1-16:1, 2-16:1) + phosphatidylglycerol (1-16:0, 2-18:1) => 2 H+ + CMP + cardiolipin (1-16:1, 2-16:1, 3-16:0, 4-18:1)  (mitochondrial membrane)
   Genes: CRD1 [YDL142C]
   Evidence: PMID 22345606
   Note: model.S(1588,1250) curated (PR #222)

278. CL synthase (1-16:1, 2-16:1, 3-16:1, 4-18:1), mitochondrial membrane (r_2559), EC 2.7.8.41
   CDP-diacylglycerol (1-16:1, 2-16:1) + phosphatidylglycerol (1-16:1, 2-18:1) => 2 H+ + CMP + cardiolipin (1-16:1, 2-16:1, 3-16:1, 4-18:1)  (mitochondrial membrane)
   Genes: CRD1 [YDL142C]
   Evidence: PMID 22345606
   Note: model.S(1588,1251) curated (PR #222)

279. CL synthase (1-18:0, 2-16:1, 3-16:0, 4-16:1), mitochondrial membrane (r_2560), EC 2.7.8.41
   CDP-diacylglycerol (1-18:0, 2-16:1) + phosphatidylglycerol (1-16:0, 2-16:1) => 2 H+ + CMP + cardiolipin (1-18:0, 2-16:1, 3-16:0, 4-16:1)  (mitochondrial membrane)
   Genes: CRD1 [YDL142C]
   Evidence: PMID 22345606
   Note: model.S(1588,1252) curated (PR #222)

280. CL synthase (1-18:0, 2-16:1, 3-16:1, 4-16:1), mitochondrial membrane (r_2561), EC 2.7.8.41
   CDP-diacylglycerol (1-18:0, 2-16:1) + phosphatidylglycerol (1-16:1, 2-16:1) => 2 H+ + CMP + cardiolipin (1-18:0, 2-16:1, 3-16:1, 4-16:1)  (mitochondrial membrane)
   Genes: CRD1 [YDL142C]
   Evidence: PMID 22345606
   Note: model.S(1588,1253) curated (PR #222)

281. CL synthase (1-18:0, 2-16:1, 3-18:0, 4-16:1), mitochondrial membrane (r_2562), EC 2.7.8.41
   CDP-diacylglycerol (1-18:0, 2-16:1) + phosphatidylglycerol (1-18:0, 2-16:1) => 2 H+ + CMP + cardiolipin (1-18:0, 2-16:1, 3-18:0, 4-16:1)  (mitochondrial membrane)
   Genes: CRD1 [YDL142C]
   Evidence: PMID 22345606
   Note: model.S(1588,1254) curated (PR #222)

282. CL synthase (1-18:0, 2-16:1, 3-18:1, 4-16:1), mitochondrial membrane (r_2563), EC 2.7.8.41
   CDP-diacylglycerol (1-18:0, 2-16:1) + phosphatidylglycerol (1-18:1, 2-16:1) => 2 H+ + CMP + cardiolipin (1-18:0, 2-16:1, 3-18:1, 4-16:1)  (mitochondrial membrane)
   Genes: CRD1 [YDL142C]
   Evidence: PMID 22345606
   Note: model.S(1588,1255) curated (PR #222)

283. CL synthase (1-18:0, 2-16:1, 3-16:0, 4-18:1), mitochondrial membrane (r_2564), EC 2.7.8.41
   CDP-diacylglycerol (1-18:0, 2-16:1) + phosphatidylglycerol (1-16:0, 2-18:1) => 2 H+ + CMP + cardiolipin (1-18:0, 2-16:1, 3-16:0, 4-18:1)  (mitochondrial membrane)
   Genes: CRD1 [YDL142C]
   Evidence: PMID 22345606
   Note: model.S(1588,1256) curated (PR #222)

284. CL synthase (1-18:0, 2-16:1, 3-16:1, 4-18:1), mitochondrial membrane (r_2565), EC 2.7.8.41
   CDP-diacylglycerol (1-18:0, 2-16:1) + phosphatidylglycerol (1-16:1, 2-18:1) => 2 H+ + CMP + cardiolipin (1-18:0, 2-16:1, 3-16:1, 4-18:1)  (mitochondrial membrane)
   Genes: CRD1 [YDL142C]
   Evidence: PMID 22345606
   Note: model.S(1588,1257) curated (PR #222)

285. CL synthase (1-18:1, 2-16:1, 3-16:0, 4-16:1), mitochondrial membrane (r_2566), EC 2.7.8.41
   CDP-diacylglycerol (1-18:1, 2-16:1) + phosphatidylglycerol (1-16:0, 2-16:1) => 2 H+ + CMP + cardiolipin (1-18:1, 2-16:1, 3-16:0, 4-16:1)  (mitochondrial membrane)
   Genes: CRD1 [YDL142C]
   Evidence: PMID 22345606
   Note: model.S(1588,1258) curated (PR #222)

286. CL synthase (1-18:1, 2-16:1, 3-16:1, 4-16:1), mitochondrial membrane (r_2567), EC 2.7.8.41
   CDP-diacylglycerol (1-18:1, 2-16:1) + phosphatidylglycerol (1-16:1, 2-16:1) => 2 H+ + CMP + cardiolipin (1-18:1, 2-16:1, 3-16:1, 4-16:1)  (mitochondrial membrane)
   Genes: CRD1 [YDL142C]
   Evidence: PMID 22345606
   Note: model.S(1588,1259) curated (PR #222)

287. CL synthase (1-18:1, 2-16:1, 3-18:0, 4-16:1), mitochondrial membrane (r_2568), EC 2.7.8.41
   CDP-diacylglycerol (1-18:1, 2-16:1) + phosphatidylglycerol (1-18:0, 2-16:1) => 2 H+ + CMP + cardiolipin (1-18:1, 2-16:1, 3-18:0, 4-16:1)  (mitochondrial membrane)
   Genes: CRD1 [YDL142C]
   Evidence: PMID 22345606
   Note: model.S(1588,1260) curated (PR #222)

288. CL synthase (1-18:1, 2-16:1, 3-18:1, 4-16:1), mitochondrial membrane (r_2569), EC 2.7.8.41
   CDP-diacylglycerol (1-18:1, 2-16:1) + phosphatidylglycerol (1-18:1, 2-16:1) => 2 H+ + CMP + cardiolipin (1-18:1, 2-16:1, 3-18:1, 4-16:1)  (mitochondrial membrane)
   Genes: CRD1 [YDL142C]
   Evidence: PMID 22345606
   Note: model.S(1588,1261) curated (PR #222)

289. CL synthase (1-18:1, 2-16:1, 3-16:0, 4-18:1), mitochondrial membrane (r_2570), EC 2.7.8.41
   CDP-diacylglycerol (1-18:1, 2-16:1) + phosphatidylglycerol (1-16:0, 2-18:1) => 2 H+ + CMP + cardiolipin (1-18:1, 2-16:1, 3-16:0, 4-18:1)  (mitochondrial membrane)
   Genes: CRD1 [YDL142C]
   Evidence: PMID 22345606
   Note: model.S(1588,1262) curated (PR #222)

290. CL synthase (1-18:1, 2-16:1, 3-16:1, 4-18:1), mitochondrial membrane (r_2571), EC 2.7.8.41
   CDP-diacylglycerol (1-18:1, 2-16:1) + phosphatidylglycerol (1-16:1, 2-18:1) => 2 H+ + CMP + cardiolipin (1-18:1, 2-16:1, 3-16:1, 4-18:1)  (mitochondrial membrane)
   Genes: CRD1 [YDL142C]
   Evidence: PMID 22345606
   Note: model.S(1588,1263) curated (PR #222)

291. CL synthase (1-16:0, 2-18:1, 3-16:0, 4-16:1), mitochondrial membrane (r_2572), EC 2.7.8.41
   CDP-diacylglycerol (1-16:0, 2-18:1) + phosphatidylglycerol (1-16:0, 2-16:1) => 2 H+ + CMP + cardiolipin (1-16:0, 2-18:1, 3-16:0, 4-16:1)  (mitochondrial membrane)
   Genes: CRD1 [YDL142C]
   Evidence: PMID 22345606
   Note: model.S(1588,1264) curated (PR #222)

292. CL synthase (1-16:0, 2-18:1, 3-16:1, 4-16:1), mitochondrial membrane (r_2573), EC 2.7.8.41
   CDP-diacylglycerol (1-16:0, 2-18:1) + phosphatidylglycerol (1-16:1, 2-16:1) => 2 H+ + CMP + cardiolipin (1-16:0, 2-18:1, 3-16:1, 4-16:1)  (mitochondrial membrane)
   Genes: CRD1 [YDL142C]
   Evidence: PMID 22345606
   Note: model.S(1588,1265) curated (PR #222)

293. CL synthase (1-16:0, 2-18:1, 3-18:0, 4-16:1), mitochondrial membrane (r_2574), EC 2.7.8.41
   CDP-diacylglycerol (1-16:0, 2-18:1) + phosphatidylglycerol (1-18:0, 2-16:1) => 2 H+ + CMP + cardiolipin (1-16:0, 2-18:1, 3-18:0, 4-16:1)  (mitochondrial membrane)
   Genes: CRD1 [YDL142C]
   Evidence: PMID 22345606
   Note: model.S(1588,1266) curated (PR #222)

294. CL synthase (1-16:0, 2-18:1, 3-18:1, 4-16:1), mitochondrial membrane (r_2575), EC 2.7.8.41
   CDP-diacylglycerol (1-16:0, 2-18:1) + phosphatidylglycerol (1-18:1, 2-16:1) => 2 H+ + CMP + cardiolipin (1-16:0, 2-18:1, 3-18:1, 4-16:1)  (mitochondrial membrane)
   Genes: CRD1 [YDL142C]
   Evidence: PMID 22345606
   Note: model.S(1588,1267) curated (PR #222)

295. CL synthase (1-16:0, 2-18:1, 3-16:0, 4-18:1), mitochondrial membrane (r_2576), EC 2.7.8.41
   CDP-diacylglycerol (1-16:0, 2-18:1) + phosphatidylglycerol (1-16:0, 2-18:1) => 2 H+ + CMP + cardiolipin (1-16:0, 2-18:1, 3-16:0, 4-18:1)  (mitochondrial membrane)
   Genes: CRD1 [YDL142C]
   Evidence: PMID 22345606
   Note: model.S(1588,1268) curated (PR #222)

296. CL synthase (1-16:0, 2-18:1, 3-16:1, 4-18:1), mitochondrial membrane (r_2577), EC 2.7.8.41
   CDP-diacylglycerol (1-16:0, 2-18:1) + phosphatidylglycerol (1-16:1, 2-18:1) => 2 H+ + CMP + cardiolipin (1-16:0, 2-18:1, 3-16:1, 4-18:1)  (mitochondrial membrane)
   Genes: CRD1 [YDL142C]
   Evidence: PMID 22345606
   Note: model.S(1588,1269) curated (PR #222)

297. CL synthase (1-16:1, 2-18:1, 3-16:0, 4-16:1), mitochondrial membrane (r_2578), EC 2.7.8.41
   CDP-diacylglycerol (1-16:1, 2-18:1) + phosphatidylglycerol (1-16:0, 2-16:1) => 2 H+ + CMP + cardiolipin (1-16:1, 2-18:1, 3-16:0, 4-16:1)  (mitochondrial membrane)
   Genes: CRD1 [YDL142C]
   Evidence: PMID 22345606
   Note: model.S(1588,1270) curated (PR #222)

298. CL synthase (1-16:1, 2-18:1, 3-16:1, 4-16:1), mitochondrial membrane (r_2579), EC 2.7.8.41
   CDP-diacylglycerol (1-16:1, 2-18:1) + phosphatidylglycerol (1-16:1, 2-16:1) => 2 H+ + CMP + cardiolipin (1-16:1, 2-18:1, 3-16:1, 4-16:1)  (mitochondrial membrane)
   Genes: CRD1 [YDL142C]
   Evidence: PMID 22345606
   Note: model.S(1588,1271) curated (PR #222)

299. CL synthase (1-16:1, 2-18:1, 3-18:0, 4-16:1), mitochondrial membrane (r_2580), EC 2.7.8.41
   CDP-diacylglycerol (1-16:1, 2-18:1) + phosphatidylglycerol (1-18:0, 2-16:1) => 2 H+ + CMP + cardiolipin (1-16:1, 2-18:1, 3-18:0, 4-16:1)  (mitochondrial membrane)
   Genes: CRD1 [YDL142C]
   Evidence: PMID 22345606
   Note: model.S(1588,1272) curated (PR #222)

300. CL synthase (1-16:1, 2-18:1, 3-18:1, 4-16:1), mitochondrial membrane (r_2581), EC 2.7.8.41
   CDP-diacylglycerol (1-16:1, 2-18:1) + phosphatidylglycerol (1-18:1, 2-16:1) => 2 H+ + CMP + cardiolipin (1-16:1, 2-18:1, 3-18:1, 4-16:1)  (mitochondrial membrane)
   Genes: CRD1 [YDL142C]
   Evidence: PMID 22345606
   Note: model.S(1588,1273) curated (PR #222)

301. CL synthase (1-16:1, 2-18:1, 3-16:0, 4-18:1), mitochondrial membrane (r_2582), EC 2.7.8.41
   CDP-diacylglycerol (1-16:1, 2-18:1) + phosphatidylglycerol (1-16:0, 2-18:1) => 2 H+ + CMP + cardiolipin (1-16:1, 2-18:1, 3-16:0, 4-18:1)  (mitochondrial membrane)
   Genes: CRD1 [YDL142C]
   Evidence: PMID 22345606
   Note: model.S(1588,1274) curated (PR #222)

302. CL synthase (1-16:1, 2-18:1, 3-16:1, 4-18:1), mitochondrial membrane (r_2583), EC 2.7.8.41
   CDP-diacylglycerol (1-16:1, 2-18:1) + phosphatidylglycerol (1-16:1, 2-18:1) => 2 H+ + CMP + cardiolipin (1-16:1, 2-18:1, 3-16:1, 4-18:1)  (mitochondrial membrane)
   Genes: CRD1 [YDL142C]
   Evidence: PMID 22345606
   Note: model.S(1588,1275) curated (PR #222)

303. PC phospholipase B (1-16:0, 2-16:1), cell envelope (r_3034), EC 3.1.1.5
   phosphatidylcholine (1-16:0, 2-16:1) + H2O => H+ + 1-acylglycerophosphocholine (16:0) + palmitoleate  (cell envelope)
   Genes: PLB1 [YMR008C]
   Evidence: PMID 22345606

304. LPC phospholipase B (16:0), cell envelope (r_3042), EC 3.1.1.5
   H2O + 1-acylglycerophosphocholine (16:0) => H+ + sn-glycero-3-phosphocholine + palmitate  (cell envelope)
   Genes: PLB1 [YMR008C]
   Evidence: PMID 22345606

305. PC phospholipase B (1-16:1, 2-16:1), cell envelope (r_3035), EC 3.1.1.5
   H2O + phosphatidylcholine (1-16:1, 2-16:1) => H+ + palmitoleate + 1-acylglycerophosphocholine (16:1)  (cell envelope)
   Genes: PLB1 [YMR008C]
   Evidence: PMID 22345606

306. LPC phospholipase B (16:1), cell envelope (r_3043), EC 3.1.1.5
   H2O + 1-acylglycerophosphocholine (16:1) => H+ + sn-glycero-3-phosphocholine + palmitoleate  (cell envelope)
   Genes: PLB1 [YMR008C]
   Evidence: PMID 22345606

307. PC phospholipase B (1-18:0, 2-16:1), cell envelope (r_3036), EC 3.1.1.5
   H2O + phosphatidylcholine (1-18:0, 2-16:1) => H+ + palmitoleate + 1-acylglycerophosphocholine (18:0)  (cell envelope)
   Genes: PLB1 [YMR008C]
   Evidence: PMID 22345606

308. LPC phospholipase B (18:0), cell envelope (r_3044), EC 3.1.1.5
   H2O + 1-acylglycerophosphocholine (18:0) => H+ + sn-glycero-3-phosphocholine + stearate  (cell envelope)
   Genes: PLB1 [YMR008C]
   Evidence: PMID 22345606

309. PC phospholipase B (1-18:1, 2-16:1), cell envelope (r_3037), EC 3.1.1.5
   H2O + phosphatidylcholine (1-18:1, 2-16:1) => H+ + palmitoleate + 1-acylglycerophosphocholine (18:1)  (cell envelope)
   Genes: PLB1 [YMR008C]
   Evidence: PMID 22345606

310. LPC phospholipase B (18:1), cell envelope (r_3045), EC 3.1.1.5
   H2O + 1-acylglycerophosphocholine (18:1) => H+ + sn-glycero-3-phosphocholine + oleate  (cell envelope)
   Genes: PLB1 [YMR008C]
   Evidence: PMID 22345606

311. PC phospholipase B (1-16:0, 2-18:1), cell envelope (r_3038), EC 3.1.1.5
   H2O + phosphatidylcholine (1-16:0, 2-18:1) => H+ + 1-acylglycerophosphocholine (16:0) + oleate  (cell envelope)
   Genes: PLB1 [YMR008C]
   Evidence: PMID 22345606

312. PC phospholipase B (1-16:1, 2-18:1), cell envelope (r_3039), EC 3.1.1.5
   H2O + phosphatidylcholine (1-16:1, 2-18:1) => H+ + 1-acylglycerophosphocholine (16:1) + oleate  (cell envelope)
   Genes: PLB1 [YMR008C]
   Evidence: PMID 22345606

313. PC phospholipase B (1-18:0, 2-18:1), cell envelope (r_3040), EC 3.1.1.5
   H2O + phosphatidylcholine (1-18:0, 2-18:1) => H+ + 1-acylglycerophosphocholine (18:0) + oleate  (cell envelope)
   Genes: PLB1 [YMR008C]
   Evidence: PMID 22345606

314. PC phospholipase B (1-18:1, 2-18:1), cell envelope (r_3041), EC 3.1.1.5
   H2O + phosphatidylcholine (1-18:1, 2-18:1) => H+ + 1-acylglycerophosphocholine (18:1) + oleate  (cell envelope)
   Genes: PLB1 [YMR008C]
   Evidence: PMID 22345606

315. PE phospholipase B (1-16:0, 2-16:1), cell envelope (r_3046), EC 3.1.1.5
   H2O + phosphatidylethanolamine (1-16:0, 2-16:1) => H+ + palmitoleate + 1-acylglycerophosphoethanolamine (16:0)  (cell envelope)
   Genes: PLB2 [YMR006C] or PLB1 [YMR008C]
   Evidence: PMID 22345606

316. LPE phospholipase B (16:0), cell envelope (r_3054), EC 3.1.1.5
   H2O + 1-acylglycerophosphoethanolamine (16:0) => H+ + palmitate + sn-glycero-3-phosphoethanolamine  (cell envelope)
   Genes: PLB2 [YMR006C] or PLB1 [YMR008C]
   Evidence: PMID 22345606

317. PE phospholipase B (1-16:1, 2-16:1), cell envelope (r_3047), EC 3.1.1.5
   H2O + phosphatidylethanolamine (1-16:1, 2-16:1) => H+ + palmitoleate + 1-acylglycerophosphoethanolamine (16:1)  (cell envelope)
   Genes: PLB2 [YMR006C] or PLB1 [YMR008C]
   Evidence: PMID 22345606

318. LPE phospholipase B (16:1), cell envelope (r_3055), EC 3.1.1.5
   H2O + 1-acylglycerophosphoethanolamine (16:1) => H+ + palmitoleate + sn-glycero-3-phosphoethanolamine  (cell envelope)
   Genes: PLB2 [YMR006C] or PLB1 [YMR008C]
   Evidence: PMID 22345606

319. PE phospholipase B (1-18:0, 2-16:1), cell envelope (r_3048), EC 3.1.1.5
   H2O + phosphatidylethanolamine (1-18:0, 2-16:1) => H+ + palmitoleate + 1-acylglycerophosphoethanolamine (18:0)  (cell envelope)
   Genes: PLB2 [YMR006C] or PLB1 [YMR008C]
   Evidence: PMID 22345606

320. LPE phospholipase B (18:0), cell envelope (r_3056), EC 3.1.1.5
   H2O + 1-acylglycerophosphoethanolamine (18:0) => H+ + stearate + sn-glycero-3-phosphoethanolamine  (cell envelope)
   Genes: PLB2 [YMR006C] or PLB1 [YMR008C]
   Evidence: PMID 22345606

321. PE phospholipase B (1-18:1, 2-16:1), cell envelope (r_3049), EC 3.1.1.5
   H2O + phosphatidylethanolamine (1-18:1, 2-16:1) => H+ + palmitoleate + 1-acylglycerophosphoethanolamine (18:1)  (cell envelope)
   Genes: PLB2 [YMR006C] or PLB1 [YMR008C]
   Evidence: PMID 22345606

322. LPE phospholipase B (18:1), cell envelope (r_3057), EC 3.1.1.5
   H2O + 1-acylglycerophosphoethanolamine (18:1) => H+ + oleate + sn-glycero-3-phosphoethanolamine  (cell envelope)
   Genes: PLB2 [YMR006C] or PLB1 [YMR008C]
   Evidence: PMID 22345606

323. PE phospholipase B (1-16:0, 2-18:1), cell envelope (r_3050), EC 3.1.1.5
   H2O + phosphatidylethanolamine (1-16:0, 2-18:1) => H+ + oleate + 1-acylglycerophosphoethanolamine (16:0)  (cell envelope)
   Genes: PLB2 [YMR006C] or PLB1 [YMR008C]
   Evidence: PMID 22345606

324. PE phospholipase B (1-16:1, 2-18:1), cell envelope (r_3051), EC 3.1.1.5
   H2O + phosphatidylethanolamine (1-16:1, 2-18:1) => H+ + oleate + 1-acylglycerophosphoethanolamine (16:1)  (cell envelope)
   Genes: PLB2 [YMR006C] or PLB1 [YMR008C]
   Evidence: PMID 22345606

325. PE phospholipase B (1-18:0, 2-18:1), cell envelope (r_3052), EC 3.1.1.5
   H2O + phosphatidylethanolamine (1-18:0, 2-18:1) => H+ + oleate + 1-acylglycerophosphoethanolamine (18:0)  (cell envelope)
   Genes: PLB2 [YMR006C] or PLB1 [YMR008C]
   Evidence: PMID 22345606

326. PE phospholipase B (1-18:1, 2-18:1), cell envelope (r_3053), EC 3.1.1.5
   H2O + phosphatidylethanolamine (1-18:1, 2-18:1) => H+ + oleate + 1-acylglycerophosphoethanolamine (18:1)  (cell envelope)
   Genes: PLB2 [YMR006C] or PLB1 [YMR008C]
   Evidence: PMID 22345606

327. PC phospholipase D (1-16:0, 2-16:1), cell envelope (r_3104), EC 3.1.4.4
   H+ + phosphatidylcholine (1-16:0, 2-16:1) + H2O => choline + phosphatidate (1-16:0, 2-16:1)  (cell envelope)
   Genes: SPO14 [YKR031C]
   Evidence: PMID 22345606
   Note: model.S(600,1778) curated (PR #222)

328. PC phospholipase D (1-16:1, 2-16:1), cell envelope (r_3105), EC 3.1.4.4
   H+ + H2O + phosphatidylcholine (1-16:1, 2-16:1) => choline + phosphatidate (1-16:1, 2-16:1)  (cell envelope)
   Genes: SPO14 [YKR031C]
   Evidence: PMID 22345606
   Note: model.S(600,1779) curated (PR #222)

329. PC phospholipase D (1-18:0, 2-16:1), cell envelope (r_3106), EC 3.1.4.4
   H+ + H2O + phosphatidylcholine (1-18:0, 2-16:1) => choline + phosphatidate (1-18:0, 2-16:1)  (cell envelope)
   Genes: SPO14 [YKR031C]
   Evidence: PMID 22345606
   Note: model.S(600,1780) curated (PR #222)

330. PC phospholipase D (1-18:1, 2-16:1), cell envelope (r_3107), EC 3.1.4.4
   H+ + H2O + phosphatidylcholine (1-18:1, 2-16:1) => choline + phosphatidate (1-18:1, 2-16:1)  (cell envelope)
   Genes: SPO14 [YKR031C]
   Evidence: PMID 22345606
   Note: model.S(600,1781) curated (PR #222)

331. PC phospholipase D (1-16:0, 2-18:1), cell envelope (r_3108), EC 3.1.4.4
   H+ + H2O + phosphatidylcholine (1-16:0, 2-18:1) => choline + phosphatidate (1-16:0, 2-18:1)  (cell envelope)
   Genes: SPO14 [YKR031C]
   Evidence: PMID 22345606
   Note: model.S(600,1782) curated (PR #222)

332. PC phospholipase D (1-16:1, 2-18:1), cell envelope (r_3109), EC 3.1.4.4
   H+ + H2O + phosphatidylcholine (1-16:1, 2-18:1) => choline + phosphatidate (1-16:1, 2-18:1)  (cell envelope)
   Genes: SPO14 [YKR031C]
   Evidence: PMID 22345606
   Note: model.S(600,1783) curated (PR #222)

333. PC phospholipase D (1-18:0, 2-18:1), cell envelope (r_3110), EC 3.1.4.4
   H+ + H2O + phosphatidylcholine (1-18:0, 2-18:1) => choline + phosphatidate (1-18:0, 2-18:1)  (cell envelope)
   Genes: SPO14 [YKR031C]
   Evidence: PMID 22345606
   Note: model.S(600,1784) curated (PR #222)

334. PC phospholipase D (1-18:1, 2-18:1), cell envelope (r_3111), EC 3.1.4.4
   H+ + H2O + phosphatidylcholine (1-18:1, 2-18:1) => choline + phosphatidate (1-18:1, 2-18:1)  (cell envelope)
   Genes: SPO14 [YKR031C]
   Evidence: PMID 22345606
   Note: model.S(600,1785) curated (PR #222)

335. Putative esterase YMR210W (EC 3.1.1.-) (r_4309)
   H2O + 1-oleoyl-sn-glycerol => glycerol + H+ + oleate  (cytoplasm)
   Genes: MGL2 [YMR210W]
   Note: added after new annotation (PR #142)